Cardiolipin Biosynthesis CL(i-14:0/21:0/22:0/24:0) (SMP0339542, PW345280)

Organism: Mus musculus
Category: Metabolite Pathway / Metabolic
Propagated by homology from PW254899

Description:
Cardiolipin (CL) is an important component of the inner mitochondrial membrane where it constitutes about 20% of the total lipid composition. It is essential for the optimal function of numerous enzymes that are involved in mitochondrial energy metabolism (Wikipedia). Cardiolipin biosynthesis occurs mainly in the mitochondria, but there also exists an alternative synthesis route for CDP-diacylglycerol that takes place in the endoplasmic reticulum. This second route may supplement this pathway. All membrane-localized enzymes are coloured dark green in the image. First, dihydroxyacetone phosphate (or glycerone phosphate) from glycolysis is used by the cytosolic enzyme glycerol-3-phosphate dehydrogenase [NAD(+)] to synthesize sn-glycerol 3-phosphate. Second, the mitochondrial outer membrane enzyme glycerol-3-phosphate acyltransferase esterifies an acyl-group to the sn-1 position of sn-glycerol 3-phosphate to form 1-acyl-sn-glycerol 3-phosphate (lysophosphatidic acid or LPA). Third, the enzyme 1-acyl-sn-glycerol-3-phosphate acyltransferase converts LPA into phosphatidic acid (PA or 1,2-diacyl-sn-glycerol 3-phosphate) by esterifying an acyl-group to the sn-2 position of the glycerol backbone. PA is then transferred to the inner mitochondrial membrane to continue cardiolipin synthesis. Fourth, magnesium-dependent phosphatidate cytidylyltransferase catalyzes the conversion of PA into CDP-diacylglycerol. Fifth, CDP-diacylglycerol--glycerol-3-phosphate 3-phosphatidyltransferase synthesizes phosphatidylglycerophosphate (PGP). Sixth, phosphatidylglycerophosphatase and protein-tyrosine phosphatase dephosphorylates PGP to form phosphatidylglycerol (PG). Last, cardiolipin synthase catalyzes the synthesis of cardiolipin by transferring a phosphatidyl group from a second CDP-diacylglycerol to PG. It requires a divalent metal cation cofactor.

Proteins:
Glycerol-3-phosphate dehydrogenase [NAD(+)], cytoplasmic (Gpd1, P13707); Glycerol-3-phosphate dehydrogenase [NAD(+)], cytoplasmic (Gpd1, Q5DTS5); 1-Acyl-sn-glycerol-3-phosphate acyltransferase epsilon (Agpat5, Q9D1E8); 1-acyl-sn-glycerol-3-phosphate acyltransferase epsilon (Agpat5, Q8CGN6); Phosphatidate cytidylyltransferase 2 (Cds2, Q99L43); Phosphatidate cytidylyltransferase 2 (Cds2, Q6NSU1); CDP-diacylglycerol--glycerol-3-phosphate 3-phosphatidyltransferase, mitochondrial (Pgs1, Q8BHF7); CDP-diacylglycerol--glycerol-3-phosphate 3-phosphatidyltransferase, mitochondrial (Pgs1, Q8R4R7); Phosphatidylglycerophosphatase and protein-tyrosine phosphatase 1 (Ptpmt1, Q66GT5); Phosphatidylglycerophosphatase and protein-tyrosine phosphatase 1 (Ptpmt1, Q9D622); Glycerol-3-phosphate acyltransferase; Cardiolipin synthase

Genes in the diagram:
Gpam, Crls1

Metabolites:
CDP-DG(22:0/24:0); Coenzyme A; Cytidine monophosphate; Cytidine triphosphate; Dihydroxyacetone phosphate; Glycerol 3-phosphate; Heneicosanoyl-CoA; Hydrogen Ion; Isotetradecanoyl-CoA; LysoPA(i-14:0/0:0); NAD; NADH; PG(16:0/16:0); Phosphate; Pyrophosphate; Water

Reactions among these elements:
1. Dihydroxyacetone phosphate + NADH => Glycerol 3-phosphate + NAD; catalyst: Glycerol-3-phosphate dehydrogenase [NAD(+)], cytoplasmic (Gpd1)
2. Isotetradecanoyl-CoA + Glycerol 3-phosphate => Coenzyme A + LysoPA(i-14:0/0:0); catalyst: Glycerol-3-phosphate acyltransferase

References:
PMID 3027100, PMID 3755721, PMID 3015943, PMID 1721057, PMID 16682971, PMID 16141072